# Exopolysaccharide biosynthesis - Listeria monocytogenes ATCC 19117 (serotype 4d)
KEGG pathway lmoa00543
Organism: Listeria monocytogenes ATCC 19117 (serotype 4d) (Prokaryotes > Bacteria > Bacilli > Listeria)
Derived from the reference map by orthology, which does not show that the pathway is active here.
Class: Metabolism > Glycan biosynthesis and metabolism

Extracellular polysaccharides or exopolysaccharides (EPS) are diverse macromolecules synthesized by microorganisms and secreted into the surrounding environment. Major parts of biofilms for bacterial communities are formed by exopolysaccharides, such as colonic acid, alginate, Psl polysaccharide, poly-N-acetyl-glucosamine and vibrio polysaccharide. Other examples of EPSs include amylovoran and stewartan in plant-pathogenic bacteria, as well as industrially used xanthan.

Genes:
  LMOATCC19117_0980: undacaprenyl-phosphate N-acetylglucosaminyltransferase [K02851; EC 2.7.8.33, 2.7.8.35]
  LMOATCC19117_2529: glycosyl transferase, group 4 family protein [K02851; EC 2.7.8.33, 2.7.8.35]
  cysE (LMOATCC19117_0246): serine O-acetyltransferase [K00640; EC 2.3.1.30]
